Pathway: Pyruvate metabolism - Burkholderia pseudomallei A79A
KEGG pathway bpso00620
Organism: Burkholderia pseudomallei A79A (Prokaryotes > Bacteria > Betaproteobacteria > Burkholderia)
Genes are placed on KEGG's reference pathway by orthology. The organism may not use every step.
Class: Metabolism > Carbohydrate metabolism

Pyruvate oxidation, pyruvate => acetyl-CoA (module M00307, complete in this genome):
1) Pyruvate + Thiamin diphosphate => 2-(alpha-Hydroxyethyl)thiamine diphosphate. Pyruvate + Thiamin diphosphate <=> 2-(alpha-Hydroxyethyl)thiamine diphosphate + CO2 (R00014, EC 1.2.4.1). Catalysed by pyruvate dehydrogenase E1 component: aceE (X996_5834), aceE (X996_1866).
2) 2-(alpha-Hydroxyethyl)thiamine diphosphate + Enzyme N6-(lipoyl)lysine <=> [Dihydrolipoyllysine-residue acetyltransferase] S-acetyldihydrolipoyllysine + Thiamin diphosphate (R03270, EC 1.2.4.1). Catalysed by pyruvate dehydrogenase E1 component: aceE.
3) [Dihydrolipoyllysine-residue acetyltransferase] S-acetyldihydrolipoyllysine <=> Acetyl-CoA + Enzyme N6-(dihydrolipoyl)lysine. Acetyl-CoA + Enzyme N6-(dihydrolipoyl)lysine <=> CoA + [Dihydrolipoyllysine-residue acetyltransferase] S-acetyldihydrolipoyllysine (R02569, EC 2.3.1.12). Catalysed by pyruvate dehydrogenase E2 component (dihydrolipoyllysine-residue acetyltransferase): aceF (X996_1867).
  Alternative to steps 1-3: Pyruvate => Acetyl-CoA. Pyruvate + CoA + NAD+ <=> Acetyl-CoA + CO2 + NADH + H+ (R00209, EC 1.2.1.104). Catalysed by pyruvate dehydrogenase E1 component: aceE; dihydrolipoyl dehydrogenase: lpdA (X996_2631), lpdA (X996_5231), lpdA (X996_1868); pyruvate dehydrogenase E2 component (dihydrolipoyllysine-residue acetyltransferase): aceF.
4) Enzyme N6-(dihydrolipoyl)lysine <=> Enzyme N6-(lipoyl)lysine. Enzyme N6-(dihydrolipoyl)lysine + NAD+ <=> Enzyme N6-(lipoyl)lysine + NADH + H+ (R07618, EC 1.8.1.4). Catalysed by dihydrolipoyl dehydrogenase: lpdA.

Phosphate acetyltransferase-acetate kinase pathway, acetyl-CoA => acetate (module M00579, complete in this genome):
1) Acetyl-CoA <=> Acetyl phosphate. Acetyl-CoA + Orthophosphate <=> CoA + Acetyl phosphate (R00230, EC 2.3.1.8). Catalysed by phosphate acetyltransferase: X996_5578.
2) Acetyl phosphate <=> Acetate. ATP + Acetate <=> ADP + Acetyl phosphate (R00315, EC 2.7.2.1). Catalysed by acetate kinase: ackA (X996_5577).

CAM (Crassulacean acid metabolism), dark (module M00168, complete in this genome):
1) Phosphoenolpyruvate + CO2 => Oxaloacetate. Orthophosphate + Oxaloacetate <=> H2O + Phosphoenolpyruvate + CO2 (R00345, EC 4.1.1.31). Catalysed by phosphoenolpyruvate carboxylase: X996_3187.
2) Oxaloacetate <=> (S)-Malate. (S)-Malate + NAD+ <=> Oxaloacetate + NADH + H+ (R00342, EC 1.1.1.37). Catalysed by malate dehydrogenase: mdh (X996_5823).

Further reactions:
  (S)-Malate <=> Pyruvate + CO2. (S)-Malate + NADP+ <=> Pyruvate + CO2 + NADPH + H+ (R00216, EC 1.1.1.40). Catalysed by malate dehydrogenase (oxaloacetate-decarboxylating)(NADP+): X996_1196, maeB (X996_862).
  Pyruvate <=> Phosphoenolpyruvate. ATP + Pyruvate + H2O <=> AMP + Phosphoenolpyruvate + Orthophosphate (R00199, EC 2.7.9.2). Catalysed by pyruvate, water dikinase: ppsA (X996_2032).
  Phosphoenolpyruvate => Pyruvate. ATP + Pyruvate <=> ADP + Phosphoenolpyruvate (R00200, EC 2.7.1.40). Catalysed by pyruvate kinase: pyk (X996_3406), pyk (X996_5005).
  Acetyl phosphate => Acetate. Acetyl phosphate + H2O <=> Acetate + Orthophosphate (R00317, EC 3.6.1.7). Catalysed by acylphosphatase: acyP (X996_5344).
  Acetate <=> Acetyl adenylate. ATP + Acetate <=> Diphosphate + Acetyl adenylate (R00316, EC 6.2.1.1). Catalysed by acetyl-CoA synthetase: X996_3798, X996_2822, acs (X996_4733).
  Acetyl adenylate <=> Acetyl-CoA. Acetyl adenylate + CoA <=> AMP + Acetyl-CoA (R00236, EC 6.2.1.1). Catalysed by acetyl-CoA synthetase: X996_3798, X996_2822, acs.
  Acetyl-CoA => Acetoacetyl-CoA. 2 Acetyl-CoA <=> CoA + Acetoacetyl-CoA (R00238, EC 2.3.1.16, 2.3.1.9). Catalysed by acetyl-CoA C-acetyltransferase: X996_615, X996_307, X996_2241, X996_2247, X996_2130.
  Acetyl-CoA => (S)-Malate. (S)-Malate + CoA <=> Acetyl-CoA + H2O + Glyoxylate (R00472, EC 2.3.3.9). Catalysed by malate synthase: aceB (X996_1979).
  Pyruvate => Acetate. Pyruvate + Ubiquinone + H2O <=> Acetate + Ubiquinol + CO2 (R03145, EC 1.2.5.1). Catalysed by pyruvate dehydrogenase (quinone): X996_3453, X996_6000.
  Acetate <=> Acetyl-CoA. Succinyl-CoA + Acetate <=> Acetyl-CoA + Succinate (R10343, EC 2.8.3.18). Catalysed by succinyl-CoA:acetate CoA-transferase: X996_4588.
  Acetyl-CoA => Malonyl-CoA. ATP + Acetyl-CoA + HCO3- <=> ADP + Orthophosphate + Malonyl-CoA (R00742, EC 6.4.1.2). Catalysed by acetyl-CoA carboxylase, biotin carboxylase subunit: accC (X996_1171), accC (X996_4934); acetyl-CoA carboxylase carboxyl transferase subunit alpha: accA (X996_1925); acetyl-CoA carboxylase carboxyl transferase subunit beta: accD (X996_5851); acetyl-CoA carboxylase biotin carboxyl carrier protein: accB (X996_1172), X996_4933.
  Acetyl-CoA => alpha-Isopropylmalate. alpha-Isopropylmalate + CoA <=> Acetyl-CoA + 3-Methyl-2-oxobutanoic acid + H2O (R01213, EC 2.3.3.13). Catalysed by 2-isopropylmalate synthase: leuA (X996_168), leuA (X996_3016).
  (R)-Lactate => Pyruvate. (R)-Lactate + 2 Ferricytochrome c <=> Pyruvate + 2 Ferrocytochrome c + 2 H+ (R00197, EC 1.1.2.4). Catalysed by D-lactate dehydrogenase (cytochrome): X996_4530, X996_1316.
  (R)-Lactate <=> Pyruvate. (R)-Lactate + NAD+ <=> Pyruvate + NADH + H+ (R00704, EC 1.1.1.28). Catalysed by D-lactate dehydrogenase: X996_1425.
  Phosphoenolpyruvate => Pyruvate. Nucleoside triphosphate + Pyruvate <=> NDP + Phosphoenolpyruvate (R02320, EC 2.7.1.40). Catalysed by pyruvate kinase: pyk.
  Oxaloacetate <=> Phosphoenolpyruvate. GTP + Oxaloacetate <=> GDP + Phosphoenolpyruvate + CO2 (R00431, EC 4.1.1.32). Catalysed by phosphoenolpyruvate carboxykinase (GTP): X996_2882.
  Oxaloacetate <=> Phosphoenolpyruvate. ITP + Oxaloacetate <=> IDP + Phosphoenolpyruvate + CO2 (R00726, EC 4.1.1.32). Catalysed by phosphoenolpyruvate carboxykinase (GTP): X996_2882.
  (S)-Malate <=> Fumarate. (S)-Malate <=> Fumarate + H2O (R01082, EC 4.2.1.2). Catalysed by fumarate hydratase, class I: X996_4736; fumarate hydratase, class II: fumC (X996_1690).
  (S)-Lactate => Pyruvate. (S)-Lactate + 2 Ferricytochrome c <=> Pyruvate + 2 Ferrocytochrome c + 2 H+ (R00196, EC 1.1.2.3). Catalysed by L-lactate dehydrogenase (cytochrome): X996_3500, X996_5385.
  Ethanol <=> Acetaldehyde. Ethanol + NADP+ <=> Acetaldehyde + NADPH + H+ (R00746, EC 1.1.1.2). Catalysed by alcohol dehydrogenase (NADP+): X996_520.
  Acetaldehyde <=> Acetyl-CoA. Acetaldehyde + CoA + NAD+ <=> Acetyl-CoA + NADH + H+ (R00228, EC 1.2.1.10). Catalysed by acetaldehyde dehydrogenase: X996_5728.
  Acetaldehyde <=> Acetate. Acetaldehyde + NAD+ + H2O <=> Acetate + NADH + H+ (R00710, EC 1.2.1.3). Catalysed by aldehyde dehydrogenase (NAD+): X996_3181, X996_2257.
  Acetaldehyde <=> Acetate. Acetaldehyde + NADP+ + H2O <=> Acetate + NADPH + H+ (R00711, EC 1.2.1.-). Catalysed by aldehyde dehydrogenase: acoD (X996_741).
  Ethanol <=> Acetaldehyde. Ethanol + NAD+ <=> Acetaldehyde + NADH + H+ (R00754, EC 1.1.1.1). Catalysed by S-(hydroxymethyl)glutathione dehydrogenase / alcohol dehydrogenase: X996_3382; alcohol dehydrogenase, propanol-preferring: X996_5589, X996_5615; alcohol dehydrogenase: X996_2329.
  (R)-S-Lactoylglutathione => (R)-Lactate. (R)-S-Lactoylglutathione + H2O <=> Glutathione + (R)-Lactate (R01736, EC 3.1.2.6). Catalysed by hydroxyacylglutathione hydrolase: gloB (X996_2860), X996_837.
  (R)-Lactaldehyde <=> Methylglyoxal. (R)-Lactaldehyde + NAD+ <=> Methylglyoxal + NADH + H+ (R02527, EC 1.1.1.79). Catalysed by glyoxylate/hydroxypyruvate reductase: X996_370.
  (R)-S-Lactoylglutathione <=> Methylglyoxal. (R)-S-Lactoylglutathione <=> Glutathione + Methylglyoxal (R02530, EC 4.4.1.5). Catalysed by lactoylglutathione lyase: gloA (X996_37).

Other genes on the map:
  ghrB (X996_2285): glyoxylate/hydroxypyruvate reductase B [K00090; EC 1.1.1.79, 1.1.1.81, 1.1.1.215]
  X996_1702: D-isomer specific 2-hydroxyacid dehydrogenase, NAD binding domain protein [K00090; EC 1.1.1.79, 1.1.1.81, 1.1.1.215]

Compounds on the reference map, across all species:
Pyruvate; Acetyl-CoA; Acetate; Oxaloacetate; Succinate; Formate; Thiamin diphosphate; Phosphoenolpyruvate; Malonyl-CoA; Acetaldehyde; Fumarate; (S)-Malate; (S)-Lactate; Acetyl phosphate; (R)-Lactate; Acetoacetyl-CoA; (S)-Lactaldehyde; Ethanol; Methylglyoxal; (R)-Lactaldehyde; (R)-2-Hydroxybutane-1,2,4-tricarboxylate; (R)-2-Ethylmalate; alpha-Isopropylmalate; Acetylenedicarboxylate; (R)-S-Lactoylglutathione; 2-Hydroxyethylenedicarboxylate; 2-(alpha-Hydroxyethyl)thiamine diphosphate; Acetyl adenylate; 2-Propylmalate; Enzyme N6-(lipoyl)lysine; Enzyme N6-(dihydrolipoyl)lysine; [Dihydrolipoyllysine-residue acetyltransferase] S-acetyldihydrolipoyllysine

Modules complete in this genome:
  Phosphate acetyltransferase-acetate kinase pathway, acetyl-CoA => acetate (M00579)
  CAM (Crassulacean acid metabolism), dark (M00168)
  Pyruvate oxidation, pyruvate => acetyl-CoA (M00307)

Related pathways:
  Glycolysis / Gluconeogenesis; Citrate cycle (TCA cycle); Fatty acid biosynthesis; Alanine, aspartate and glutamate metabolism; Glycine, serine and threonine metabolism; Valine, leucine and isoleucine biosynthesis; Lysine biosynthesis; Glyoxylate and dicarboxylate metabolism; Propanoate metabolism; Butanoate metabolism; Nicotinate and nicotinamide metabolism
